Achromobacter xylosoxidans NJ810_G1325 (cristalzucsd/Achromobacter_xylosoxidans): Reactions with no subsystem
Organism: Achromobacter xylosoxidans
19 reactions and 9 genes.

reaction | equation | compartment | EC | gene rule | PMID
Superoxide dismutase | 2 H+ + 2 Superoxide anion -> O2 + Hydrogen peroxide | periplasm | 1.15.1.1 | fig|85698.283.peg.2865 or fig|85698.283.peg.2865 or fig|85698.283.peg.3344 or fig|85698.283.peg.710 | -
DsbC:glutathione thiotransferase | Protein disulfide isomerase II (oxidized) + 2 Reduced glutathione -> Protein disulfide isomerase II (reduced) + Oxidized glutathione | periplasm | - | fig|85698.283.peg.5694 | -
NADH peroxidase | H+ + Hydrogen peroxide + NADH -> NAD+ + 2 H2O | cytoplasm | 1.11.1.1 | fig|85698.283.peg.1213 | -
Aminopeptidase | H2O + L alanylglycine <-> L-Alanine + Glycine | cytoplasm | - | - | -
E. coli biomass objective function (iML1515) - core - with 75.37 GAM estimate | 0.000714625 10-Formyltetrahydrofolate [cytoplasm] + 0.000714625 Pyridoxal 5'-phosphate [cytoplasm] + 0.000492846 Two disacharide linked murein units, tripeptide crosslinked tetrapeptide (A2pm->D-ala) (middle of chain) [periplasm] + 0.192098 L-Threonine [cytoplasm] + 0.000714625 Reduced glutathione [cytoplasm] + 0.000714625 Thiamine diphosphate [cytoplasm] + 0.000255337 Nickel [cytoplasm] + 0.000546247 Manganese [cytoplasm] + 2.24322e-05 Molybdopterin guanine dinucleotide [cytoplasm] + 0.000714625 Siroheme [cytoplasm] + 0.279582 L-Serine [cytoplasm] + 0.176177 CTP [cytoplasm] + 0.000894083 Acetyl-CoA [cytoplasm] + 0.237993 L-Arginine [cytoplasm] + 0.315858 L-Aspartate [cytoplasm] + 0.00109567 Two linked disacharide tripeptide murein units (uncrosslinked, middle of chain) [periplasm] + 0.000714625 5-Methyltetrahydrofolate [cytoplasm] + 0.00586762 NAD+ [cytoplasm] + 0.00685773 Magnesium [cytoplasm] + 0.438244 L-Methionine [cytoplasm] + 0.010287 Ammonium [cytoplasm] + 0.000714625 Chorismate [cytoplasm] + 0.000269566 Zinc [cytoplasm] + 0.000714625 Ubiquinol-8 [cytoplasm] + 0.550902 L-Tyrosine [cytoplasm] + 0.0116256 L-Cysteine [cytoplasm] + 0.000714625 S-Adenosyl-L-methionine [cytoplasm] + 0.280834 L-Tryptophan [cytoplasm] + 0.111063 L-Lysine [cytoplasm] + 75.4606 ATP [cytoplasm] + 0.000714625 5,6,7,8-Tetrahydrofolate [cytoplasm] + 0.0197853 DTTP [cytoplasm] + 0.126409 Phosphatidylethanolamine (dihexadecanoyl, n-C16:0) [periplasm] + 0.0303372 Phosphatidylglycerol (dihexadecanoyl, n-C16:0) [periplasm] + 0.302691 Glycogen [cytoplasm] + 0.0417704 DCTP [cytoplasm] + 0.00842653 Cardiolipin (tetrahexadecanoyl, n-C16:0) [periplasm] + 0.000282021 Cardiolipin (tetraoctadec-11-enoyl, n-C18:1) [periplasm] + 0.00423127 Phosphatidylethanolamine (dioctadec-11-enoyl, n-C18:1) [periplasm] + 1.97629e-05 Co2+ [cytoplasm] + 0.0834495 UTP [cytoplasm] + 0.154303 Potassium [cytoplasm] + 0.00530832 Fe2+ [cytoplasm] + 0.0197611 DATP [cytoplasm] + 0.00143246 NADP+ [cytoplasm] + 0.169985 L-Glutamate [cytoplasm] + 0.385286 L-Isoleucine [cytoplasm] + 0.000714625 Heme O [cytoplasm] + 0.00438347 Two linked disacharide tetrapeptide murein units (uncrosslinked, middle of chain) [periplasm] + 0.0839953 L-Glutamine [cytoplasm] + 0.00101551 Phosphatidylglycerol (dioctadec-11-enoyl, n-C18:1) [periplasm] + 0.00617235 Iron (Fe3+) [cytoplasm] + 2.24322e-05 Molybdopterin cytosine dinucleotide [cytoplasm] + 0.166992 L-Alanine [cytoplasm] + 0.537977 L-Phenylalanine [cytoplasm] + 0.000714625 5,10-Methylenetetrahydrofolate [cytoplasm] + 0.000560476 Copper [cytoplasm] + 0.000176253 Undecaprenyl diphosphate [cytoplasm] + 0.0152015 KDO(2)-lipid IV(A) [extracellular] + 70.457 H2O [cytoplasm] + 0.00411464 Calcium [cytoplasm] + 0.0813022 Glycine [cytoplasm] + 9.93425e-05 Malonyl CoA [cytoplasm] + 0.00443805 Two disacharide linked murein units, tetrapeptide corsslinked tetrapeptide (A2pm->D-ala) (middle of chain) [periplasm] + 0.00411464 Chloride [cytoplasm] + 0.00802618 Phosphatidylethanolamine (dihexadec-9enoyl, n-C16:1) [periplasm] + 0.00822014 L-Histidine [cytoplasm] + 2.05534e-05 [2Fe-2S] iron-sulfur cluster [cytoplasm] + 0.000714625 Riboflavin [cytoplasm] + 0.00192628 Phosphatidylglycerol (dihexadec-9-enoyl, n-C16:1) [periplasm] + 0.00342926 Sulfate [cytoplasm] + 0.106617 Putrescine [cytoplasm] + 0.17603 GTP [cytoplasm] + 6.4092e-06 Biotin [cytoplasm] + 0.000714625 Protoheme [cytoplasm] + 0.00107354 NADPH [cytoplasm] + 0.241178 L-Valine [cytoplasm] + 0.319096 L-Proline [cytoplasm] + 5.53361e-06 Molybdate [cytoplasm] + 0.000205534 [4Fe-4S] iron-sulfur cluster [cytoplasm] + 0.000144207 NADH [cytoplasm] + 0.00184585 CoA [cytoplasm] + 0.192098 L-Asparagine [cytoplasm] + 0.315858 L-Leucine [cytoplasm] + 0.00054824 Three disacharide linked murein units (tetrapeptide crosslinked tetrapeptide (A2pm->D-ala) & tetrapeptide corsslinked tetrapeptide (A2pm->D-ala)) (middle of chain) [periplasm] + 0.0417354 DGTP [cytoplasm] + 0.000714625 FAD [cytoplasm] + 0.000314051 Succinyl-CoA [cytoplasm] + 0.000535079 Cardiolipin (tetrahexadec-9-enoyl, n-C16:1) [periplasm] -> 75.3772 H+ [cytoplasm] + 75.3772 ADP [cytoplasm] + 75.3741 Phosphate [cytoplasm] + 0.642056 Diphosphate [cytoplasm] | several | - | - | -
Aminopeptidase | H2O + Ala Gln <-> L-Glutamine + L-Alanine | cytoplasm | - | - | -
Aminopeptidase | H2O + Ala L glu L <-> L-Glutamate + L-Alanine | cytoplasm | - | - | -
Aminopeptidase | H2O + Ala His <-> L-Alanine + L-Histidine | cytoplasm | - | - | -
Aminopeptidase | H2O + Ala Leu <-> L-Alanine + L-Leucine | cytoplasm | - | - | -
Aminopeptidase | H2O + Ala L Thr L <-> L-Threonine + L-Alanine | cytoplasm | - | - | -
Aminopeptidase | H2O + Met L ala L <-> L-Methionine + L-Alanine | cytoplasm | - | - | -
E. coli biomass objective function (iML1515) - WT - with 75.37 GAM estimate | 0.000223 10-Formyltetrahydrofolate [cytoplasm] + 0.000223 Pyridoxal 5'-phosphate [cytoplasm] + 0.000605 Two disacharide linked murein units, tripeptide crosslinked tetrapeptide (A2pm->D-ala) (middle of chain) [periplasm] + 0.246506 L-Threonine [cytoplasm] + 0.000223 Adenosylcobalamin [cytoplasm] + 0.000223 Reduced glutathione [cytoplasm] + 0.000223 Thiamine diphosphate [cytoplasm] + 0.000307 Nickel [cytoplasm] + 0.000658 Manganese [cytoplasm] + 7e-06 Molybdopterin guanine dinucleotide [cytoplasm] + 0.000223 Siroheme [cytoplasm] + 0.209684 L-Serine [cytoplasm] + 0.129799 CTP [cytoplasm] + 0.000279 Acetyl-CoA [cytoplasm] + 0.28742 L-Arginine [cytoplasm] + 0.234232 L-Aspartate [cytoplasm] + 0.001345 Two linked disacharide tripeptide murein units (uncrosslinked, middle of chain) [periplasm] + 0.000223 5-Methyltetrahydrofolate [cytoplasm] + 0.001787 NAD+ [cytoplasm] + 0.008253 Magnesium [cytoplasm] + 0.149336 L-Methionine [cytoplasm] + 0.012379 Ammonium [cytoplasm] + 0.000223 Chorismate [cytoplasm] + 0.000324 Zinc [cytoplasm] + 0.000223 Ubiquinol-8 [cytoplasm] + 0.133993 L-Tyrosine [cytoplasm] + 0.088988 L-Cysteine [cytoplasm] + 0.000223 S-Adenosyl-L-methionine [cytoplasm] + 0.055234 L-Tryptophan [cytoplasm] + 0.333448 L-Lysine [cytoplasm] + 75.5522 ATP [cytoplasm] + 0.000223 5,6,7,8-Tetrahydrofolate [cytoplasm] + 0.024805 DTTP [cytoplasm] + 0.044164 Phosphatidylethanolamine (dihexadecanoyl, n-C16:0) [periplasm] + 0.010599 Phosphatidylglycerol (dihexadecanoyl, n-C16:0) [periplasm] + 0.154187 Glycogen [cytoplasm] + 0.025612 DCTP [cytoplasm] + 0.002944 Cardiolipin (tetrahexadecanoyl, n-C16:0) [periplasm] + 0.00118 Cardiolipin (tetraoctadec-11-enoyl, n-C18:1) [periplasm] + 0.008151 Core oligosaccharide lipid A [extracellular] + 0.017704 Phosphatidylethanolamine (dioctadec-11-enoyl, n-C18:1) [periplasm] + 2.4e-05 Co2+ [cytoplasm] + 0.140101 UTP [cytoplasm] + 0.18569 Potassium [cytoplasm] + 0.006388 Fe2+ [cytoplasm] + 0.024805 DATP [cytoplasm] + 0.000112 NADP+ [cytoplasm] + 0.255712 L-Glutamate [cytoplasm] + 0.006744 Spermidine [cytoplasm] + 0.282306 L-Isoleucine [cytoplasm] + 0.000223 Heme O [cytoplasm] + 0.005381 Two linked disacharide tetrapeptide murein units (uncrosslinked, middle of chain) [periplasm] + 0.255712 L-Glutamine [cytoplasm] + 0.004249 Phosphatidylglycerol (dioctadec-11-enoyl, n-C18:1) [periplasm] + 0.007428 Iron (Fe3+) [cytoplasm] + 7e-06 Molybdopterin cytosine dinucleotide [cytoplasm] + 0.499149 L-Alanine [cytoplasm] + 0.180021 L-Phenylalanine [cytoplasm] + 0.000223 5,10-Methylenetetrahydrofolate [cytoplasm] + 0.000223 2-Demethylmenaquinol 8 [cytoplasm] + 0.000674 Copper [cytoplasm] + 3e-06 Lipoate (protein bound) [cytoplasm] + 5.5e-05 Undecaprenyl diphosphate [cytoplasm] + 70.0288 H2O [cytoplasm] + 0.004952 Calcium [cytoplasm] + 0.595297 Glycine [cytoplasm] + 3.1e-05 Malonyl CoA [cytoplasm] + 0.005448 Two disacharide linked murein units, tetrapeptide corsslinked tetrapeptide (A2pm->D-ala) (middle of chain) [periplasm] + 0.000223 Menaquinol 8 [cytoplasm] + 0.004952 Chloride [cytoplasm] + 0.03435 Phosphatidylethanolamine (dihexadec-9enoyl, n-C16:1) [periplasm] + 0.092056 L-Histidine [cytoplasm] + 2.5e-05 [2Fe-2S] iron-sulfur cluster [cytoplasm] + 0.000223 Riboflavin [cytoplasm] + 0.008244 Phosphatidylglycerol (dihexadec-9-enoyl, n-C16:1) [periplasm] + 0.004126 Sulfate [cytoplasm] + 0.03327 Putrescine [cytoplasm] + 0.209121 GTP [cytoplasm] + 2e-06 Biotin [cytoplasm] + 0.000223 Protoheme [cytoplasm] + 0.000335 NADPH [cytoplasm] + 0.411184 L-Valine [cytoplasm] + 0.214798 L-Proline [cytoplasm] + 7e-06 Molybdate [cytoplasm] + 0.000248 [4Fe-4S] iron-sulfur cluster [cytoplasm] + 4.5e-05 NADH [cytoplasm] + 0.000168 CoA [cytoplasm] + 0.234232 L-Asparagine [cytoplasm] + 0.437778 L-Leucine [cytoplasm] + 0.000223 Enterochelin [cytoplasm] + 0.000673 Three disacharide linked murein units (tetrapeptide crosslinked tetrapeptide (A2pm->D-ala) & tetrapeptide corsslinked tetrapeptide (A2pm->D-ala)) (middle of chain) [periplasm] + 0.025612 DGTP [cytoplasm] + 0.000223 FAD [cytoplasm] + 9.8e-05 Succinyl-CoA [cytoplasm] + 0.00229 Cardiolipin (tetrahexadec-9-enoyl, n-C16:1) [periplasm] -> 75.3772 H+ [cytoplasm] + 75.3772 ADP [cytoplasm] + 75.3732 Phosphate [cytoplasm] + 0.749831 Diphosphate [cytoplasm] | several | - | - | -
Aminopeptidase | H2O + Gly Met <-> L-Methionine + Glycine | cytoplasm | - | - | -
Aminopeptidase | H2O + Gly Gln <-> L-Glutamine + Glycine | cytoplasm | - | - | -
DsbD reductase | Fused thiol:disulfide interchange protein (oxidized) + Reduced thioredoxin -> Fused thiol:disulfide interchange protein (reduced) + Oxidized thioredoxin | cytoplasm | - | fig|85698.283.peg.1502 and fig|85698.283.peg.108 | -
Glutaredoxin reductase | 2 Reduced glutathione + Glutaredoxin (oxidized) -> Glutaredoxin (reduced) + Oxidized glutathione | cytoplasm | 1.8.4.2 | fig|85698.283.peg.108 | -
DsbG:glutathione thiotransferase | Periplasmic disulfide isomerase/thiol-disulphide oxidase (oxidized) + 2 Reduced glutathione -> Oxidized glutathione + Periplasmic disulfide isomerase/thiol-disulphide oxidase (reduced) | periplasm | - | fig|85698.283.peg.967 | -
Pyruvate oximation | Pyruvate + H+ + Hydroxylamine -> H2O + Pyruvic oxime | periplasm | - | none (spontaneous) | -
Pyruvic oxime dioxygenase | O2 + Pyruvic oxime -> Pyruvate + 2 H+ + Nitrite | periplasm | - | fig|85698.283.peg.1813 | -